Oxford Tomato Core Model (nadinetoepfer/mmon-gcm): homoserine biosynthesis
Organism: an organism or community that the file does not name
4 reactions.

reaction | equation | compartment | EC | gene rule | PMID
ASPARTATEKIN_RXN_p: ASPARTATEKIN-RXN:Aspartate kinase | 0.1 aATP + L-ASPARTATE + 0.1 H+ + 0.9 ATP -> L-BETA-ASPARTYL-P + 0.8 ADP + 0.2 aADP | plastid | 2.7.2.4 | - | -
ASPARTATE_SEMIALDEHYDE_DEHYDROGENASE_RXN_p: ASPARTATE-SEMIALDEHYDE-DEHYDROGENASE-RXN:Aspartate-semialdehyde dehydrogenase | L-BETA-ASPARTYL-P + H+ + NADPH -> Pi + NADP + L-ASPARTATE-SEMIALDEHYDE | plastid | 1.2.1.11 | - | -
HOMOSERDEHYDROG_RXN_NADP_p: HOMOSERDEHYDROG-RXN:Homoserine dehydrogenase | H+ + NADPH + L-ASPARTATE-SEMIALDEHYDE -> NADP + HOMO-SER | plastid | 1.1.1.3 | - | -
HOMOSERDEHYDROG_RXN_NAD_p: HOMOSERDEHYDROG-RXN:Homoserine dehydrogenase | NADH + H+ + L-ASPARTATE-SEMIALDEHYDE -> NAD + HOMO-SER | plastid | 1.1.1.3 | - | -